Generated by homology with MetaCyc database (JunGeng/Microbiota-D3): lactose and galactose degradation I
Organism: Lancefieldella rimae ATCC 49626
3 reactions and 5 genes.

1. phospho-beta-galactosidase (LACTOSE6P-HYDROXY-RXN), EC 3.2.1.85
   Lactose-6-phosphate + H2O => 6-Phospho-D-galactose + D-Glucose  (system)
   Genes: ATORI0001_RS05160

2. 6-phosphotagatose kinase;D-tagatose-6-phosphate kinase (TAGAKIN-RXN), EC 2.7.1.144
   ATP + D-tagatofuranose 6-phosphate => ADP + H+ + D-tagatofuranose 1,6-bisphosphate  (system)
   Genes: pfkB or ATORI0001_RS07505 or ATORI0001_RS07510

3. tagatose-1,6-bisphosphate aldolase;D-tagatose-1,6-bisphosphate aldolase;D-tagatose-1,6-diphosphate aldolase (TAGAALDOL-RXN), EC 4.1.2.40
   D-tagatofuranose 1,6-bisphosphate => glycerone phosphate + D-glyceraldehyde 3-phosphate  (system)
   Genes: ATORI0001_RS04380